Pathway: Carbon fixation pathways in prokaryotes - Bordetella parapertussis Bpp5
KEGG pathway bpar00720
Organism: Bordetella parapertussis Bpp5 (Prokaryotes > Bacteria > Betaproteobacteria > Bordetella)
Projected from a reference pathway through KEGG orthologs, so not all of it need apply to this organism.
Class: Metabolism > Energy metabolism

Carbon fixation is an important pathway for autotrophs living in various environments. Plants and cyanobacteria fix CO2 as organic compounds using solar energy mainly by the reductive pentose phosphate cycle (also called Calvin cycle, Calvin-Benson cycle, or Calvin-Benson-Bassham cycle). There are, at least, five additional carbon fixation pathways known to exist in autotrophic bacteria and archaea, which differ in reducing compounds, energy source, and oxygen sensitivity of enzymes. (i) The reductive citric acid cycle (Arnon-Buchanan cycle) is found in microaerophiles and anaerobes, such as green sulfur bacteria. In one complete turn of this cycle, four molecules of CO2 are fixed by the enzymes that are sensitive to oxygen, resulting in the production of one molecule of oxaloacetate, which is itself an intermediate of the cycle. (ii) The reductive acetyl-CoA pathway (Wood-Ljungdahl pathway) is found in strictly anaerobic bacteria and archaea (Proteobacteria, Planctomycetes, Spirochaetes, and Euryarchaeota), some of which are methane-forming. A bifunctional enzyme, carbon monoxide dehydrogenase/acetyl-CoA synthase, catalyzes the reactions from CO2 to CO and from CO2 to a methyl group, and then to generate acetyl-CoA. (iii) The 3-hydroxypropionate bicycle is found in some green non-sulphur bacteria of the family Chloroflexaceae. In one complete turn of this bicycle, three molecules of bicarbonate are converted into one molecule of pyruvate. In addition, this bicycle provides the secondary benefit of useful intermediates for biosynthesis: acetyl-CoA, glyoxylate, and succinyl-CoA. (iv) The hydroxypropionate-hydroxybutyrate cycle is found in aerobic Crenarchaeota, Acidianus, Metallosphaera, and Sulfolobales. Some of the intermediates and the carboxylation reactions are the same as in the 3-hydroxypropionate bicycle. One complete turn of this cycle generates two molecules of acetyl-CoA, one of which is reutilized in the the cycle and the other is removed for cell material biosynthesis. (v) The dicarboxylate-hydroxybutyrate cycle was named after its intermediates: succinate (a kind of dicarboxylate) and hydroxybutyrate. This cycle has been found only in Ignicoccus hospitals, a strictly anaerobic hyperthermophilic archaea. Recent genome study suggests that this cycle may exist in Desulfurococcales (to which Ignicoccus belongs) and Thermoproteales (a taxon close to the origin of archaea). The first half of the cycle, from acetyl-CoA to succinate-CoA, corresponds to the reductive citric acid cycle and the latter half of the cycle, from succinate-CoA to two molecules of acetyl-CoA, corresponds to the hydroxypropionate-hydroxybutyrate cycle.

[Phosphate acetyltransferase-acetate kinase pathway, acetyl-CoA => acetate (module M00579, complete in this genome)]
Step 1: Acetyl-CoA <=> Acetyl phosphate. Acetyl-CoA + Orthophosphate <=> CoA + Acetyl phosphate (R00230, EC 2.3.1.8). Catalysed by phosphate acetyltransferase: BN117_3483.
Step 2: Acetyl phosphate <=> Acetate. ATP + Acetate <=> ADP + Acetyl phosphate (R00315, EC 2.7.2.1). Catalysed by acetate kinase: ackA (BN117_3484).

[Reductive citrate cycle (Arnon-Buchanan cycle) (module M00173, partly present)]
Step 1: Acetyl-CoA => Pyruvate. Reaction R01196 or R10866. No gene is listed for this step.
Step 2: Pyruvate => Phosphoenolpyruvate. ATP + Pyruvate + H2O <=> AMP + Phosphoenolpyruvate + Orthophosphate (R00199, EC 2.7.9.2). Catalysed by pyruvate, water dikinase: ppsA (BN117_2455).
Step 3: Phosphoenolpyruvate => Oxaloacetate. Orthophosphate + Oxaloacetate <=> H2O + Phosphoenolpyruvate + CO2 (R00345, EC 4.1.1.31). Catalysed by phosphoenolpyruvate carboxylase: ppc (BN117_0415).
* Alternative to steps 2-3: Pyruvate => Oxaloacetate. ATP + Pyruvate + HCO3- <=> ADP + Orthophosphate + Oxaloacetate (R00344, EC 6.4.1.1). Catalysed by pyruvate carboxylase: BN117_0570.
Step 4: Oxaloacetate => (S)-Malate. (S)-Malate + NAD+ <=> Oxaloacetate + NADH + H+ (R00342, EC 1.1.1.37). Catalysed by malate dehydrogenase: mdH (BN117_3196).
Step 5: (S)-Malate <=> Fumarate. (S)-Malate <=> Fumarate + H2O (R01082, EC 4.2.1.2). Catalysed by fumarate hydratase, class I: BN117_1031; fumarate hydratase subunit alpha: BN117_0350; fumarate hydratase subunit beta: BN117_0349; fumarate hydratase, class II: fumC (BN117_1046).
Step 6: Fumarate <=> Succinate. Quinone + Succinate <=> Hydroquinone + Fumarate (R02164, EC 1.3.5.1). Catalysed by succinate dehydrogenase flavoprotein subunit: sdhA (BN117_3192); succinate dehydrogenase iron-sulfur subunit: sdhB (BN117_3191); succinate dehydrogenase cytochrome b subunit: sdhC (BN117_3194); succinate dehydrogenase membrane anchor subunit: sdhD (BN117_3193).
Step 7: Succinate => Succinyl-CoA. ATP + Succinate + CoA <=> ADP + Orthophosphate + Succinyl-CoA (R00405, EC 6.2.1.5). Catalysed by succinyl-CoA synthetase alpha subunit: sucD (BN117_1961); succinyl-CoA synthetase beta subunit: sucC (BN117_1960).
Step 8: Succinyl-CoA => 2-Oxoglutarate. Reaction R01197. No gene is listed for this step.
Step 9: 2-Oxoglutarate => Isocitrate. Isocitrate + NADP+ <=> 2-Oxoglutarate + CO2 + NADPH + H+ (R00267, EC 1.1.1.42). Catalysed by isocitrate dehydrogenase: icdA (BN117_1190).
Step 10: Isocitrate => cis-Aconitate. Isocitrate <=> cis-Aconitate + H2O (R01900, EC 4.2.1.3). Catalysed by aconitate hydratase A / 2-methylisocitrate dehydratase: acnA (BN117_1547).
Step 11: cis-Aconitate => Citrate. Citrate <=> cis-Aconitate + H2O (R01325, EC 4.2.1.3). Catalysed by aconitate hydratase A / 2-methylisocitrate dehydratase: acnA.
Step 12: Citrate => (3S)-Citryl-CoA. Reaction R01322. No gene is listed for this step.
Step 13: (3S)-Citryl-CoA => Oxaloacetate + Acetyl-CoA. Reaction R00354. No gene is listed for this step.

[Further reactions]
* Acetyl-CoA => Malonyl-CoA. ATP + Acetyl-CoA + HCO3- <=> ADP + Orthophosphate + Malonyl-CoA (R00742, EC 6.4.1.2). Catalysed by acetyl-CoA carboxylase, biotin carboxylase subunit: accC (BN117_1334), fabG (BN117_3990); acetyl-CoA carboxylase carboxyl transferase subunit alpha: accA (BN117_1440); acetyl-CoA carboxylase carboxyl transferase subunit beta: accD (BN117_3285); acetyl-CoA carboxylase biotin carboxyl carrier protein: BN117_1328, BN117_1336, fabE (BN117_3991).
* 2-Methylfumaryl-CoA <=> 3-Methylfumaryl-CoA (R09283, EC 5.4.1.3). Catalysed by 2-methylfumaryl-CoA isomerase: BN117_0457.
* 3-Methylfumaryl-CoA => (3S)-Citramalyl-CoA. 3-Methylfumaryl-CoA + H2O <=> (3S)-Citramalyl-CoA (R09282, EC 4.2.1.153). Catalysed by 3-methylfumaryl-CoA hydratase: BN117_0582.
* Acetoacetyl-CoA => Acetyl-CoA. 2 Acetyl-CoA <=> CoA + Acetoacetyl-CoA (R00238, EC 2.3.1.9). Catalysed by acetyl-CoA C-acetyltransferase: BN117_0574, BN117_1498, BN117_1586, BN117_2875, BN117_3110, BN117_4494.
* 10-Formyltetrahydrofolate => 5,10-Methenyltetrahydrofolate. 5,10-Methenyltetrahydrofolate + H2O <=> 10-Formyltetrahydrofolate + H+ (R01655, EC 3.5.4.9). Catalysed by methylenetetrahydrofolate dehydrogenase (NADP+) / methenyltetrahydrofolate cyclohydrolase: BN117_1156, folD (BN117_2391).
* 5,10-Methenyltetrahydrofolate => 5,10-Methylenetetrahydrofolate. 5,10-Methylenetetrahydrofolate + NADP+ <=> 5,10-Methenyltetrahydrofolate + NADPH (R01220, EC 1.5.1.5). Catalysed by methylenetetrahydrofolate dehydrogenase (NADP+) / methenyltetrahydrofolate cyclohydrolase: BN117_1156, folD.
* 5,10-Methylenetetrahydrofolate => 5-Methyltetrahydrofolate. 5-Methyltetrahydrofolate + NAD+ <=> 5,10-Methylenetetrahydrofolate + NADH + H+ (R07168, EC 1.5.1.54). Catalysed by methylenetetrahydrofolate reductase (NADH): BN117_0196.
* Acetate => Acetyl-CoA. ATP + Acetate + CoA <=> AMP + Diphosphate + Acetyl-CoA (R00235, EC 6.2.1.1). Catalysed by acetyl-CoA synthetase: BN117_0575, BN117_3207, BN117_3238.

[Compounds on the reference map, across all species]
CO2; Pyruvate; Acetyl-CoA; 2-Oxoglutarate; Acetate; Oxaloacetate; Succinate; Glyoxylate; Formate; Phosphoenolpyruvate; Malonyl-CoA; Succinyl-CoA; Propanoyl-CoA; Tetrahydrofolate; Fumarate; 5,10-Methylenetetrahydrofolate; (S)-Malate; Citrate; 3-Oxopropanoate; Acetyl phosphate; Succinate semialdehyde; 10-Formyltetrahydrofolate; CO; HCO3-; Isocitrate; Acetoacetyl-CoA; cis-Aconitate; 5-Methyltetrahydrofolate; 5,10-Methenyltetrahydrofolate; (3S)-Citryl-CoA; (S)-Methylmalonyl-CoA; Crotonoyl-CoA; Propenoyl-CoA; 4-Hydroxybutanoic acid; (3S)-Citramalyl-CoA; 3-Hydroxypropanoate; (S)-3-Hydroxybutanoyl-CoA; (R)-Methylmalonyl-CoA; L-Malyl-CoA; 3-Hydroxypropionyl-CoA; L-erythro-3-Methylmalyl-CoA; 2-Methylfumaryl-CoA; 4-Hydroxybutyryl-CoA; 3-Methylfumaryl-CoA

[Modules complete in this genome]
* Phosphate acetyltransferase-acetate kinase pathway, acetyl-CoA => acetate (M00579)

[Related pathways]
* Carbon fixation by Calvin cycle
